Pathway: Carbapenem biosynthesis - Streptococcus pneumoniae SPNA45 (serotype 3)
KEGG pathway snu00332
Organism: Streptococcus pneumoniae SPNA45 (serotype 3) (Prokaryotes > Bacteria > Bacilli > Streptococcus)
Genes are placed on KEGG's reference pathway by orthology. The organism may not use every step.
Class: Metabolism > Biosynthesis of other secondary metabolites

Reactions
L-Glutamate => L-Glutamyl 5-phosphate. ATP + L-Glutamate <=> ADP + L-Glutamyl 5-phosphate (R00239, EC 2.7.2.11). Catalysed by glutamate 5-kinase: proB (SPNA45_01232).
L-Glutamyl 5-phosphate => L-Glutamate 5-semialdehyde. L-Glutamate 5-semialdehyde + Orthophosphate + NADP+ <=> L-Glutamyl 5-phosphate + NADPH + H+ (R03313, EC 1.2.1.41). Catalysed by glutamate-5-semialdehyde dehydrogenase: proA (SPNA45_01233).
